A KEGG organism pathway
Organism: Pyrobaculum islandicum (Prokaryotes > Archaea > Thermoproteota > Pyrobaculum)
Genes are placed on KEGG's reference pathway by orthology. The organism may not use every step.
Only part of this genome's gene assignments is listed here.

[Reaction sequence 1]
1) D-Fructose 6-phosphate <=> D-Mannose 6-phosphate. D-Mannose 6-phosphate <=> D-Fructose 6-phosphate (R00772, EC 5.3.1.8). Catalysed by glucose/mannose-6-phosphate isomerase: Pisl_1645.
2) D-Mannose 6-phosphate <=> D-Mannose 1-phosphate (R01818, EC 5.4.2.8). Catalysed by phosphomannomutase: Pisl_1061.
3) D-Mannose 1-phosphate => GDP-mannose. GTP + D-Mannose 1-phosphate <=> Diphosphate + GDP-mannose (R00885, EC 2.7.7.13). Catalysed by mannose-1-phosphate guanylyltransferase: Pisl_0928, Pisl_1119, Pisl_1489.
4) GDP-mannose => GDP-4-dehydro-6-deoxy-D-mannose. GDP-mannose <=> GDP-4-dehydro-6-deoxy-D-mannose + H2O (R00888, EC 4.2.1.47). Catalysed by GDPmannose 4,6-dehydratase: Pisl_1490.
5) GDP-4-dehydro-6-deoxy-D-mannose => GDP-4-amino-4,6-dideoxy-alpha-D-mannose. GDP-4-amino-4,6-dideoxy-alpha-D-mannose + 2-Oxoglutarate <=> GDP-4-dehydro-6-deoxy-D-mannose + L-Glutamate (R10460, EC 2.6.1.102). Catalysed by perosamine synthetase: Pisl_1846.

[Reaction sequence 2]
1) GDP-mannose => GDP-4-dehydro-6-deoxy-D-mannose. Reaction R00888 (Pisl_1490), as in step 4 of reaction sequence 1.
2) GDP-4-dehydro-6-deoxy-D-mannose => GDP-6-deoxy-D-mannose. GDP-6-deoxy-D-mannose + NAD+ <=> GDP-4-dehydro-6-deoxy-D-mannose + NADH + H+ (R03397, EC 1.1.1.281). Catalysed by GDP-4-dehydro-6-deoxy-D-mannose reductase: Pisl_1490. Alternatively: GDP-6-deoxy-D-mannose + NADP+ <=> GDP-4-dehydro-6-deoxy-D-mannose + NADPH + H+ (R03399, EC 1.1.1.281). Catalysed by GDP-4-dehydro-6-deoxy-D-mannose reductase: Pisl_1490.

[Reaction sequence 3 (genes listed for only part of it)]
1) alpha-D-Glucose => alpha-D-Glucose 6-phosphate. ATP + alpha-D-Glucose <=> ADP + alpha-D-Glucose 6-phosphate (R01786, EC 2.7.1.2). Catalysed by glucokinase: Pisl_0979.
2) alpha-D-Glucose 6-phosphate => D-Glucose 1-phosphate. Reaction R00959.
3) D-Glucose 1-phosphate => UDP-glucose. UTP + D-Glucose 1-phosphate <=> Diphosphate + UDP-glucose (R00289, EC 2.7.7.9). Catalysed by UTP--glucose-1-phosphate uridylyltransferase: Pisl_1503.

[Reaction sequence 4 (genes listed for only part of it)]
1) UDP-glucose => UDP-glucuronate. UDP-glucose + H2O + 2 NAD+ <=> UDP-glucuronate + 2 NADH + 2 H+ (R00286, EC 1.1.1.22). Catalysed by UDPglucose 6-dehydrogenase: Pisl_1505.
2) UDP-glucuronate => UDP-D-xylose. UDP-glucuronate <=> UDP-D-xylose + CO2 (R01384, EC 4.1.1.35). Catalysed by UDP-glucuronate decarboxylase: Pisl_1504.
3) UDP-D-xylose <=> UDP-L-arabinose. Reaction R01473.

[Further reactions]
- D-Fructose 6-phosphate => D-Glucosamine 6-phosphate. L-Glutamine + D-Fructose 6-phosphate <=> L-Glutamate + D-Glucosamine 6-phosphate (R00768, EC 2.6.1.16). Catalysed by glutamine---fructose-6-phosphate transaminase (isomerizing): Pisl_0428.
- D-Glucose 1-phosphate => dTDP-glucose. dTTP + D-Glucose 1-phosphate <=> Diphosphate + dTDP-glucose (R02328, EC 2.7.7.24). Catalysed by glucose-1-phosphate thymidylyltransferase: Pisl_0427.
- UDP-glucose <=> UDP-alpha-D-galactose (R00291, EC 5.1.3.2). Catalysed by UDP-glucose 4-epimerase: Pisl_1772.
- alpha-D-Glucose 6-phosphate <=> D-Fructose 6-phosphate (R13199, EC 5.3.1.9). Catalysed by glucose/mannose-6-phosphate isomerase: Pisl_1645.

Name of this pathway: Biosynthesis of nucleotide sugars - Pyrobaculum islandicum
KEGG pathway pis01250
Class: Pathway map

[Modules complete in this genome]
- GDP-D-Rha4N biosynthesis, Fru-6P => GDP-D-Rha4N (M01006)
- GDP-Man biosynthesis, Fru-6P => GDP-Man (M01000)
- GDP-D-Rha biosynthesis, GDP-Man => GDP-D-Rha (M01018)
